One subsystem of The Consensus Genome-Scale Metabolic Model of Yeast (vttresearch/Comp2GPR), a genome-scale metabolic model of Saccharomyces cerevisiae S288C: 170 reactions (part 1 of 2).

reaction | equation | compartment | EC | gene rule | PMID
IPC synthase (PI (1-16:0, 2-16:1) ceramide-1 (C24)) | ceramide-1 (C24) [Golgi] + 1-phosphatidyl-1D-myo-inositol (1-16:0, 2-16:1) [Golgi membrane] → inositol-P-ceramide A (C24) [Golgi] + diglyceride (1-16:0, 2-16:1) [Golgi membrane] | several | 2.-.-.- | - | 18296751, 9092515
MIPC synthase | GDP-alpha-D-mannose + inositol-P-ceramide A (C24) → GDP + H+ + mannosylinositol phosphorylceramide A (C24) | Golgi | 2.-.-.-, 2.4.-.- | - | 12954640, 18296751
inositolphosphotransferase (PI (1-16:0, 2-16:1) MIPC-A (C24)) | mannosylinositol phosphorylceramide A (C24) [Golgi] + 1-phosphatidyl-1D-myo-inositol (1-16:0, 2-16:1) [Golgi membrane] → inositol phosphomannosylinositol phosphoceramide A (C24) [Golgi] + diglyceride (1-16:0, 2-16:1) [Golgi membrane] | several | 2.-.-.- | - | 18296751, 9368028
inositolphosphotransferase (PI (1-16:1, 2-16:1) MIPC-A (C24)) | mannosylinositol phosphorylceramide A (C24) [Golgi] + 1-phosphatidyl-1D-myo-inositol (1-16:1, 2-16:1) [Golgi membrane] → inositol phosphomannosylinositol phosphoceramide A (C24) [Golgi] + diglyceride (1-16:1, 2-16:1) [Golgi membrane] | several | 2.-.-.- | - | 18296751, 9368028
inositolphosphotransferase (PI (1-18:0, 2-16:1) MIPC-A (C24)) | mannosylinositol phosphorylceramide A (C24) [Golgi] + 1-phosphatidyl-1D-myo-inositol (1-18:0, 2-16:1) [Golgi membrane] → inositol phosphomannosylinositol phosphoceramide A (C24) [Golgi] + diglyceride (1-18:0, 2-16:1) [Golgi membrane] | several | 2.-.-.- | - | 18296751, 9368028
inositolphosphotransferase (PI (1-18:1, 2-16:1) MIPC-A (C24)) | mannosylinositol phosphorylceramide A (C24) [Golgi] + 1-phosphatidyl-1D-myo-inositol (1-18:1, 2-16:1) [Golgi membrane] → inositol phosphomannosylinositol phosphoceramide A (C24) [Golgi] + diglyceride (1-18:1, 2-16:1) [Golgi membrane] | several | 2.-.-.- | - | 18296751, 9368028
inositolphosphotransferase (PI (1-16:0, 2-18:1) MIPC-A (C24)) | mannosylinositol phosphorylceramide A (C24) [Golgi] + 1-phosphatidyl-1D-myo-inositol (1-16:0, 2-18:1) [Golgi membrane] → inositol phosphomannosylinositol phosphoceramide A (C24) [Golgi] + diglyceride (1-16:0, 2-18:1) [Golgi membrane] | several | 2.-.-.- | - | 18296751, 9368028
inositolphosphotransferase (PI (1-16:1, 2-18:1) MIPC-A (C24)) | mannosylinositol phosphorylceramide A (C24) [Golgi] + 1-phosphatidyl-1D-myo-inositol (1-16:1, 2-18:1) [Golgi membrane] → inositol phosphomannosylinositol phosphoceramide A (C24) [Golgi] + diglyceride (1-16:1, 2-18:1) [Golgi membrane] | several | 2.-.-.- | - | 18296751, 9368028
inositolphosphotransferase (PI (1-18:0, 2-18:1) MIPC-A (C24)) | mannosylinositol phosphorylceramide A (C24) [Golgi] + 1-phosphatidyl-1D-myo-inositol (1-18:0, 2-18:1) [Golgi membrane] → inositol phosphomannosylinositol phosphoceramide A (C24) [Golgi] + diglyceride (1-18:0, 2-18:1) [Golgi membrane] | several | 2.-.-.- | - | 18296751, 9368028
inositolphosphotransferase (PI (1-18:1, 2-18:1) MIPC-A (C24)) | mannosylinositol phosphorylceramide A (C24) [Golgi] + 1-phosphatidyl-1D-myo-inositol (1-18:1, 2-18:1) [Golgi membrane] → inositol phosphomannosylinositol phosphoceramide A (C24) [Golgi] + diglyceride (1-18:1, 2-18:1) [Golgi membrane] | several | 2.-.-.- | - | 18296751, 9368028
IPC synthase (PI (1-16:1, 2-16:1) ceramide-1 (C24)) | ceramide-1 (C24) [Golgi] + 1-phosphatidyl-1D-myo-inositol (1-16:1, 2-16:1) [Golgi membrane] → inositol-P-ceramide A (C24) [Golgi] + diglyceride (1-16:1, 2-16:1) [Golgi membrane] | several | 2.-.-.- | - | 18296751, 9092515
IPC synthase (PI (1-18:0, 2-16:1) ceramide-1 (C24)) | ceramide-1 (C24) [Golgi] + 1-phosphatidyl-1D-myo-inositol (1-18:0, 2-16:1) [Golgi membrane] → inositol-P-ceramide A (C24) [Golgi] + diglyceride (1-18:0, 2-16:1) [Golgi membrane] | several | 2.-.-.- | - | 18296751, 9092515
IPC synthase (PI (1-18:1, 2-16:1) ceramide-1 (C24)) | ceramide-1 (C24) [Golgi] + 1-phosphatidyl-1D-myo-inositol (1-18:1, 2-16:1) [Golgi membrane] → inositol-P-ceramide A (C24) [Golgi] + diglyceride (1-18:1, 2-16:1) [Golgi membrane] | several | 2.-.-.- | - | 18296751, 9092515
IPC synthase (PI (1-16:0, 2-18:1) ceramide-1 (C24)) | ceramide-1 (C24) [Golgi] + 1-phosphatidyl-1D-myo-inositol (1-16:0, 2-18:1) [Golgi membrane] → inositol-P-ceramide A (C24) [Golgi] + diglyceride (1-16:0, 2-18:1) [Golgi membrane] | several | 2.-.-.- | - | 18296751, 9092515
IPC synthase (PI (1-16:1, 2-18:1) ceramide-1 (C24)) | ceramide-1 (C24) [Golgi] + 1-phosphatidyl-1D-myo-inositol (1-16:1, 2-18:1) [Golgi membrane] → inositol-P-ceramide A (C24) [Golgi] + diglyceride (1-16:1, 2-18:1) [Golgi membrane] | several | 2.-.-.- | - | 18296751, 9092515
IPC synthase (PI (1-18:0, 2-18:1) ceramide-1 (C24)) | ceramide-1 (C24) [Golgi] + 1-phosphatidyl-1D-myo-inositol (1-18:0, 2-18:1) [Golgi membrane] → inositol-P-ceramide A (C24) [Golgi] + diglyceride (1-18:0, 2-18:1) [Golgi membrane] | several | 2.-.-.- | - | 18296751, 9092515
IPC synthase (PI (1-18:1, 2-18:1) ceramide-1 (C24)) | ceramide-1 (C24) [Golgi] + 1-phosphatidyl-1D-myo-inositol (1-18:1, 2-18:1) [Golgi membrane] → inositol-P-ceramide A (C24) [Golgi] + diglyceride (1-18:1, 2-18:1) [Golgi membrane] | several | 2.-.-.- | - | 18296751, 9092515
IPC synthase (PI (1-16:0, 2-16:1) ceramide-1 (C26)) | ceramide-1 (C26) [Golgi] + 1-phosphatidyl-1D-myo-inositol (1-16:0, 2-16:1) [Golgi membrane] → inositol-P-ceramide A (C26) [Golgi] + diglyceride (1-16:0, 2-16:1) [Golgi membrane] | several | 2.-.-.- | - | 18296751, 9092515
MIPC synthase | GDP-alpha-D-mannose + inositol-P-ceramide A (C26) → GDP + H+ + mannosylinositol phosphorylceramide A (C26) | Golgi | 2.-.-.-, 2.4.-.- | - | 12954640, 18296751
inositolphosphotransferase (PI (1-16:0, 2-16:1) MIPC-A (C26)) | mannosylinositol phosphorylceramide A (C26) [Golgi] + 1-phosphatidyl-1D-myo-inositol (1-16:0, 2-16:1) [Golgi membrane] → inositol phosphomannosylinositol phosphoceramide A (C26) [Golgi] + diglyceride (1-16:0, 2-16:1) [Golgi membrane] | several | 2.-.-.- | - | 18296751, 9368028
inositolphosphotransferase (PI (1-16:1, 2-16:1) MIPC-A (C26)) | mannosylinositol phosphorylceramide A (C26) [Golgi] + 1-phosphatidyl-1D-myo-inositol (1-16:1, 2-16:1) [Golgi membrane] → inositol phosphomannosylinositol phosphoceramide A (C26) [Golgi] + diglyceride (1-16:1, 2-16:1) [Golgi membrane] | several | 2.-.-.- | - | 18296751, 9368028
inositolphosphotransferase (PI (1-18:0, 2-16:1) MIPC-A (C26)) | mannosylinositol phosphorylceramide A (C26) [Golgi] + 1-phosphatidyl-1D-myo-inositol (1-18:0, 2-16:1) [Golgi membrane] → inositol phosphomannosylinositol phosphoceramide A (C26) [Golgi] + diglyceride (1-18:0, 2-16:1) [Golgi membrane] | several | 2.-.-.- | - | 18296751, 9368028
inositolphosphotransferase (PI (1-18:1, 2-16:1) MIPC-A (C26)) | mannosylinositol phosphorylceramide A (C26) [Golgi] + 1-phosphatidyl-1D-myo-inositol (1-18:1, 2-16:1) [Golgi membrane] → inositol phosphomannosylinositol phosphoceramide A (C26) [Golgi] + diglyceride (1-18:1, 2-16:1) [Golgi membrane] | several | 2.-.-.- | - | 18296751, 9368028
inositolphosphotransferase (PI (1-16:0, 2-18:1) MIPC-A (C26)) | mannosylinositol phosphorylceramide A (C26) [Golgi] + 1-phosphatidyl-1D-myo-inositol (1-16:0, 2-18:1) [Golgi membrane] → inositol phosphomannosylinositol phosphoceramide A (C26) [Golgi] + diglyceride (1-16:0, 2-18:1) [Golgi membrane] | several | 2.-.-.- | - | 18296751, 9368028
inositolphosphotransferase (PI (1-16:1, 2-18:1) MIPC-A (C26)) | mannosylinositol phosphorylceramide A (C26) [Golgi] + 1-phosphatidyl-1D-myo-inositol (1-16:1, 2-18:1) [Golgi membrane] → inositol phosphomannosylinositol phosphoceramide A (C26) [Golgi] + diglyceride (1-16:1, 2-18:1) [Golgi membrane] | several | 2.-.-.- | - | 18296751, 9368028
inositolphosphotransferase (PI (1-18:0, 2-18:1) MIPC-A (C26)) | mannosylinositol phosphorylceramide A (C26) [Golgi] + 1-phosphatidyl-1D-myo-inositol (1-18:0, 2-18:1) [Golgi membrane] → inositol phosphomannosylinositol phosphoceramide A (C26) [Golgi] + diglyceride (1-18:0, 2-18:1) [Golgi membrane] | several | 2.-.-.- | - | 18296751, 9368028
inositolphosphotransferase (PI (1-18:1, 2-18:1) MIPC-A (C26)) | mannosylinositol phosphorylceramide A (C26) [Golgi] + 1-phosphatidyl-1D-myo-inositol (1-18:1, 2-18:1) [Golgi membrane] → inositol phosphomannosylinositol phosphoceramide A (C26) [Golgi] + diglyceride (1-18:1, 2-18:1) [Golgi membrane] | several | 2.-.-.- | - | 18296751, 9368028
IPC synthase (PI (1-16:1, 2-16:1) ceramide-1 (C26)) | ceramide-1 (C26) [Golgi] + 1-phosphatidyl-1D-myo-inositol (1-16:1, 2-16:1) [Golgi membrane] → inositol-P-ceramide A (C26) [Golgi] + diglyceride (1-16:1, 2-16:1) [Golgi membrane] | several | 2.-.-.- | - | 18296751, 9092515
IPC synthase (PI (1-18:0, 2-16:1) ceramide-1 (C26)) | ceramide-1 (C26) [Golgi] + 1-phosphatidyl-1D-myo-inositol (1-18:0, 2-16:1) [Golgi membrane] → inositol-P-ceramide A (C26) [Golgi] + diglyceride (1-18:0, 2-16:1) [Golgi membrane] | several | 2.-.-.- | - | 18296751, 9092515
IPC synthase (PI (1-18:1, 2-16:1) ceramide-1 (C26)) | ceramide-1 (C26) [Golgi] + 1-phosphatidyl-1D-myo-inositol (1-18:1, 2-16:1) [Golgi membrane] → inositol-P-ceramide A (C26) [Golgi] + diglyceride (1-18:1, 2-16:1) [Golgi membrane] | several | 2.-.-.- | - | 18296751, 9092515
IPC synthase (PI (1-16:0, 2-18:1) ceramide-1 (C26)) | ceramide-1 (C26) [Golgi] + 1-phosphatidyl-1D-myo-inositol (1-16:0, 2-18:1) [Golgi membrane] → inositol-P-ceramide A (C26) [Golgi] + diglyceride (1-16:0, 2-18:1) [Golgi membrane] | several | 2.-.-.- | - | 18296751, 9092515
IPC synthase (PI (1-16:1, 2-18:1) ceramide-1 (C26)) | ceramide-1 (C26) [Golgi] + 1-phosphatidyl-1D-myo-inositol (1-16:1, 2-18:1) [Golgi membrane] → inositol-P-ceramide A (C26) [Golgi] + diglyceride (1-16:1, 2-18:1) [Golgi membrane] | several | 2.-.-.- | - | 18296751, 9092515
IPC synthase (PI (1-18:0, 2-18:1) ceramide-1 (C26)) | ceramide-1 (C26) [Golgi] + 1-phosphatidyl-1D-myo-inositol (1-18:0, 2-18:1) [Golgi membrane] → inositol-P-ceramide A (C26) [Golgi] + diglyceride (1-18:0, 2-18:1) [Golgi membrane] | several | 2.-.-.- | - | 18296751, 9092515
IPC synthase (PI (1-18:1, 2-18:1) ceramide-1 (C26)) | ceramide-1 (C26) [Golgi] + 1-phosphatidyl-1D-myo-inositol (1-18:1, 2-18:1) [Golgi membrane] → inositol-P-ceramide A (C26) [Golgi] + diglyceride (1-18:1, 2-18:1) [Golgi membrane] | several | 2.-.-.- | - | 18296751, 9092515
IPC synthase (PI (1-16:0, 2-16:1) ceramide-2' (C24)) | ceramide-2' (C24) [Golgi] + 1-phosphatidyl-1D-myo-inositol (1-16:0, 2-16:1) [Golgi membrane] → inositol-P-ceramide B' (C24) [Golgi] + diglyceride (1-16:0, 2-16:1) [Golgi membrane] | several | 2.-.-.- | - | 18296751, 9092515
MIPC synthase | GDP-alpha-D-mannose + inositol-P-ceramide B' (C24) → GDP + H+ + mannosylinositol phosphorylceramide B' (C24) | Golgi | 2.-.-.-, 2.4.-.- | - | 12954640, 18296751
inositolphosphotransferase (PI (1-16:0, 2-16:1) MIPC-B' (C24)) | mannosylinositol phosphorylceramide B' (C24) [Golgi] + 1-phosphatidyl-1D-myo-inositol (1-16:0, 2-16:1) [Golgi membrane] → inositol phosphomannosylinositol phosphoceramide B' (C24) [Golgi] + diglyceride (1-16:0, 2-16:1) [Golgi membrane] | several | 2.-.-.- | - | 18296751, 9368028
inositolphosphotransferase (PI (1-16:1, 2-16:1) MIPC-B' (C24)) | mannosylinositol phosphorylceramide B' (C24) [Golgi] + 1-phosphatidyl-1D-myo-inositol (1-16:1, 2-16:1) [Golgi membrane] → inositol phosphomannosylinositol phosphoceramide B' (C24) [Golgi] + diglyceride (1-16:1, 2-16:1) [Golgi membrane] | several | 2.-.-.- | - | 18296751, 9368028
inositolphosphotransferase (PI (1-18:0, 2-16:1) MIPC-B' (C24)) | mannosylinositol phosphorylceramide B' (C24) [Golgi] + 1-phosphatidyl-1D-myo-inositol (1-18:0, 2-16:1) [Golgi membrane] → inositol phosphomannosylinositol phosphoceramide B' (C24) [Golgi] + diglyceride (1-18:0, 2-16:1) [Golgi membrane] | several | 2.-.-.- | - | 18296751, 9368028
inositolphosphotransferase (PI (1-18:1, 2-16:1) MIPC-B' (C24)) | mannosylinositol phosphorylceramide B' (C24) [Golgi] + 1-phosphatidyl-1D-myo-inositol (1-18:1, 2-16:1) [Golgi membrane] → inositol phosphomannosylinositol phosphoceramide B' (C24) [Golgi] + diglyceride (1-18:1, 2-16:1) [Golgi membrane] | several | 2.-.-.- | - | 18296751, 9368028
inositolphosphotransferase (PI (1-16:0, 2-18:1) MIPC-B' (C24)) | mannosylinositol phosphorylceramide B' (C24) [Golgi] + 1-phosphatidyl-1D-myo-inositol (1-16:0, 2-18:1) [Golgi membrane] → inositol phosphomannosylinositol phosphoceramide B' (C24) [Golgi] + diglyceride (1-16:0, 2-18:1) [Golgi membrane] | several | 2.-.-.- | - | 18296751, 9368028
inositolphosphotransferase (PI (1-16:1, 2-18:1) MIPC-B' (C24)) | mannosylinositol phosphorylceramide B' (C24) [Golgi] + 1-phosphatidyl-1D-myo-inositol (1-16:1, 2-18:1) [Golgi membrane] → inositol phosphomannosylinositol phosphoceramide B' (C24) [Golgi] + diglyceride (1-16:1, 2-18:1) [Golgi membrane] | several | 2.-.-.- | - | 18296751, 9368028
inositolphosphotransferase (PI (1-18:0, 2-18:1) MIPC-B' (C24)) | mannosylinositol phosphorylceramide B' (C24) [Golgi] + 1-phosphatidyl-1D-myo-inositol (1-18:0, 2-18:1) [Golgi membrane] → inositol phosphomannosylinositol phosphoceramide B' (C24) [Golgi] + diglyceride (1-18:0, 2-18:1) [Golgi membrane] | several | 2.-.-.- | - | 18296751, 9368028
inositolphosphotransferase (PI (1-18:1, 2-18:1) MIPC-B' (C24)) | mannosylinositol phosphorylceramide B' (C24) [Golgi] + 1-phosphatidyl-1D-myo-inositol (1-18:1, 2-18:1) [Golgi membrane] → inositol phosphomannosylinositol phosphoceramide B' (C24) [Golgi] + diglyceride (1-18:1, 2-18:1) [Golgi membrane] | several | 2.-.-.- | - | 18296751, 9368028
IPC synthase (PI (1-16:1, 2-16:1) ceramide-2' (C24)) | ceramide-2' (C24) [Golgi] + 1-phosphatidyl-1D-myo-inositol (1-16:1, 2-16:1) [Golgi membrane] → inositol-P-ceramide B' (C24) [Golgi] + diglyceride (1-16:1, 2-16:1) [Golgi membrane] | several | 2.-.-.- | - | 18296751, 9092515
IPC synthase (PI (1-18:0, 2-16:1) ceramide-2' (C24)) | ceramide-2' (C24) [Golgi] + 1-phosphatidyl-1D-myo-inositol (1-18:0, 2-16:1) [Golgi membrane] → inositol-P-ceramide B' (C24) [Golgi] + diglyceride (1-18:0, 2-16:1) [Golgi membrane] | several | 2.-.-.- | - | 18296751, 9092515
IPC synthase (PI (1-18:1, 2-16:1) ceramide-2' (C24)) | ceramide-2' (C24) [Golgi] + 1-phosphatidyl-1D-myo-inositol (1-18:1, 2-16:1) [Golgi membrane] → inositol-P-ceramide B' (C24) [Golgi] + diglyceride (1-18:1, 2-16:1) [Golgi membrane] | several | 2.-.-.- | - | 18296751, 9092515
IPC synthase (PI (1-16:0, 2-18:1) ceramide-2' (C24)) | ceramide-2' (C24) [Golgi] + 1-phosphatidyl-1D-myo-inositol (1-16:0, 2-18:1) [Golgi membrane] → inositol-P-ceramide B' (C24) [Golgi] + diglyceride (1-16:0, 2-18:1) [Golgi membrane] | several | 2.-.-.- | - | 18296751, 9092515
IPC synthase (PI (1-16:1, 2-18:1) ceramide-2' (C24)) | ceramide-2' (C24) [Golgi] + 1-phosphatidyl-1D-myo-inositol (1-16:1, 2-18:1) [Golgi membrane] → inositol-P-ceramide B' (C24) [Golgi] + diglyceride (1-16:1, 2-18:1) [Golgi membrane] | several | 2.-.-.- | - | 18296751, 9092515
IPC synthase (PI (1-18:0, 2-18:1) ceramide-2' (C24)) | ceramide-2' (C24) [Golgi] + 1-phosphatidyl-1D-myo-inositol (1-18:0, 2-18:1) [Golgi membrane] → inositol-P-ceramide B' (C24) [Golgi] + diglyceride (1-18:0, 2-18:1) [Golgi membrane] | several | 2.-.-.- | - | 18296751, 9092515
IPC synthase (PI (1-18:1, 2-18:1) ceramide-2' (C24)) | ceramide-2' (C24) [Golgi] + 1-phosphatidyl-1D-myo-inositol (1-18:1, 2-18:1) [Golgi membrane] → inositol-P-ceramide B' (C24) [Golgi] + diglyceride (1-18:1, 2-18:1) [Golgi membrane] | several | 2.-.-.- | - | 18296751, 9092515
IPC synthase (PI (1-16:0, 2-16:1) ceramide-2' (C26)) | ceramide-2' (C26) [Golgi] + 1-phosphatidyl-1D-myo-inositol (1-16:0, 2-16:1) [Golgi membrane] → inositol-P-ceramide B' (C26) [Golgi] + diglyceride (1-16:0, 2-16:1) [Golgi membrane] | several | 2.-.-.- | - | 18296751, 9092515
MIPC synthase | GDP-alpha-D-mannose + inositol-P-ceramide B' (C26) → GDP + H+ + mannosylinositol phosphorylceramide B' (C26) | Golgi | 2.-.-.-, 2.4.-.- | - | 12954640, 18296751
inositolphosphotransferase (PI (1-16:0, 2-16:1) MIPC-B' (C26)) | mannosylinositol phosphorylceramide B' (C26) [Golgi] + 1-phosphatidyl-1D-myo-inositol (1-16:0, 2-16:1) [Golgi membrane] → inositol phosphomannosylinositol phosphoceramide B' (C26) [Golgi] + diglyceride (1-16:0, 2-16:1) [Golgi membrane] | several | 2.-.-.- | - | 18296751, 9368028
inositolphosphotransferase (PI (1-16:1, 2-16:1) MIPC-B' (C26)) | mannosylinositol phosphorylceramide B' (C26) [Golgi] + 1-phosphatidyl-1D-myo-inositol (1-16:1, 2-16:1) [Golgi membrane] → inositol phosphomannosylinositol phosphoceramide B' (C26) [Golgi] + diglyceride (1-16:1, 2-16:1) [Golgi membrane] | several | 2.-.-.- | - | 18296751, 9368028
inositolphosphotransferase (PI (1-18:0, 2-16:1) MIPC-B' (C26)) | mannosylinositol phosphorylceramide B' (C26) [Golgi] + 1-phosphatidyl-1D-myo-inositol (1-18:0, 2-16:1) [Golgi membrane] → inositol phosphomannosylinositol phosphoceramide B' (C26) [Golgi] + diglyceride (1-18:0, 2-16:1) [Golgi membrane] | several | 2.-.-.- | - | 18296751, 9368028
inositolphosphotransferase (PI (1-18:1, 2-16:1) MIPC-B' (C26)) | mannosylinositol phosphorylceramide B' (C26) [Golgi] + 1-phosphatidyl-1D-myo-inositol (1-18:1, 2-16:1) [Golgi membrane] → inositol phosphomannosylinositol phosphoceramide B' (C26) [Golgi] + diglyceride (1-18:1, 2-16:1) [Golgi membrane] | several | 2.-.-.- | - | 18296751, 9368028
inositolphosphotransferase (PI (1-16:0, 2-18:1) MIPC-B' (C26)) | mannosylinositol phosphorylceramide B' (C26) [Golgi] + 1-phosphatidyl-1D-myo-inositol (1-16:0, 2-18:1) [Golgi membrane] → inositol phosphomannosylinositol phosphoceramide B' (C26) [Golgi] + diglyceride (1-16:0, 2-18:1) [Golgi membrane] | several | 2.-.-.- | - | 18296751, 9368028
inositolphosphotransferase (PI (1-16:1, 2-18:1) MIPC-B' (C26)) | mannosylinositol phosphorylceramide B' (C26) [Golgi] + 1-phosphatidyl-1D-myo-inositol (1-16:1, 2-18:1) [Golgi membrane] → inositol phosphomannosylinositol phosphoceramide B' (C26) [Golgi] + diglyceride (1-16:1, 2-18:1) [Golgi membrane] | several | 2.-.-.- | - | 18296751, 9368028
inositolphosphotransferase (PI (1-18:0, 2-18:1) MIPC-B' (C26)) | mannosylinositol phosphorylceramide B' (C26) [Golgi] + 1-phosphatidyl-1D-myo-inositol (1-18:0, 2-18:1) [Golgi membrane] → inositol phosphomannosylinositol phosphoceramide B' (C26) [Golgi] + diglyceride (1-18:0, 2-18:1) [Golgi membrane] | several | 2.-.-.- | - | 18296751, 9368028
inositolphosphotransferase (PI (1-18:1, 2-18:1) MIPC-B' (C26)) | mannosylinositol phosphorylceramide B' (C26) [Golgi] + 1-phosphatidyl-1D-myo-inositol (1-18:1, 2-18:1) [Golgi membrane] → inositol phosphomannosylinositol phosphoceramide B' (C26) [Golgi] + diglyceride (1-18:1, 2-18:1) [Golgi membrane] | several | 2.-.-.- | - | 18296751, 9368028
IPC synthase (PI (1-16:1, 2-16:1) ceramide-2' (C26)) | ceramide-2' (C26) [Golgi] + 1-phosphatidyl-1D-myo-inositol (1-16:1, 2-16:1) [Golgi membrane] → inositol-P-ceramide B' (C26) [Golgi] + diglyceride (1-16:1, 2-16:1) [Golgi membrane] | several | 2.-.-.- | - | 18296751, 9092515
IPC synthase (PI (1-18:0, 2-16:1) ceramide-2' (C26)) | ceramide-2' (C26) [Golgi] + 1-phosphatidyl-1D-myo-inositol (1-18:0, 2-16:1) [Golgi membrane] → inositol-P-ceramide B' (C26) [Golgi] + diglyceride (1-18:0, 2-16:1) [Golgi membrane] | several | 2.-.-.- | - | 18296751, 9092515
IPC synthase (PI (1-18:1, 2-16:1) ceramide-2' (C26)) | ceramide-2' (C26) [Golgi] + 1-phosphatidyl-1D-myo-inositol (1-18:1, 2-16:1) [Golgi membrane] → inositol-P-ceramide B' (C26) [Golgi] + diglyceride (1-18:1, 2-16:1) [Golgi membrane] | several | 2.-.-.- | - | 18296751, 9092515
IPC synthase (PI (1-16:0, 2-18:1) ceramide-2' (C26)) | ceramide-2' (C26) [Golgi] + 1-phosphatidyl-1D-myo-inositol (1-16:0, 2-18:1) [Golgi membrane] → inositol-P-ceramide B' (C26) [Golgi] + diglyceride (1-16:0, 2-18:1) [Golgi membrane] | several | 2.-.-.- | - | 18296751, 9092515
IPC synthase (PI (1-16:1, 2-18:1) ceramide-2' (C26)) | ceramide-2' (C26) [Golgi] + 1-phosphatidyl-1D-myo-inositol (1-16:1, 2-18:1) [Golgi membrane] → inositol-P-ceramide B' (C26) [Golgi] + diglyceride (1-16:1, 2-18:1) [Golgi membrane] | several | 2.-.-.- | - | 18296751, 9092515
IPC synthase (PI (1-18:0, 2-18:1) ceramide-2' (C26)) | ceramide-2' (C26) [Golgi] + 1-phosphatidyl-1D-myo-inositol (1-18:0, 2-18:1) [Golgi membrane] → inositol-P-ceramide B' (C26) [Golgi] + diglyceride (1-18:0, 2-18:1) [Golgi membrane] | several | 2.-.-.- | - | 18296751, 9092515
IPC synthase (PI (1-18:1, 2-18:1) ceramide-2' (C26)) | ceramide-2' (C26) [Golgi] + 1-phosphatidyl-1D-myo-inositol (1-18:1, 2-18:1) [Golgi membrane] → inositol-P-ceramide B' (C26) [Golgi] + diglyceride (1-18:1, 2-18:1) [Golgi membrane] | several | 2.-.-.- | - | 18296751, 9092515
IPC synthase (PI (1-16:0, 2-16:1) ceramide-2 (C24)) | ceramide-2 (C24) [Golgi] + 1-phosphatidyl-1D-myo-inositol (1-16:0, 2-16:1) [Golgi membrane] → inositol-P-ceramide B (C24) [Golgi] + diglyceride (1-16:0, 2-16:1) [Golgi membrane] | several | 2.-.-.- | - | 18296751, 9092515
MIPC synthase | GDP-alpha-D-mannose + inositol-P-ceramide B (C24) → GDP + H+ + mannosylinositol phosphorylceramide B (C24) | Golgi | 2.-.-.-, 2.4.-.- | - | 12954640, 18296751
inositolphosphotransferase (PI (1-16:0, 2-16:1) MIPC-B (C24)) | mannosylinositol phosphorylceramide B (C24) [Golgi] + 1-phosphatidyl-1D-myo-inositol (1-16:0, 2-16:1) [Golgi membrane] → inositol phosphomannosylinositol phosphoceramide B (C24) [Golgi] + diglyceride (1-16:0, 2-16:1) [Golgi membrane] | several | 2.-.-.- | - | 18296751, 9368028
inositolphosphotransferase (PI (1-16:1, 2-16:1) MIPC-B (C24)) | mannosylinositol phosphorylceramide B (C24) [Golgi] + 1-phosphatidyl-1D-myo-inositol (1-16:1, 2-16:1) [Golgi membrane] → inositol phosphomannosylinositol phosphoceramide B (C24) [Golgi] + diglyceride (1-16:1, 2-16:1) [Golgi membrane] | several | 2.-.-.- | - | 18296751, 9368028
inositolphosphotransferase (PI (1-18:0, 2-16:1) MIPC-B (C24)) | mannosylinositol phosphorylceramide B (C24) [Golgi] + 1-phosphatidyl-1D-myo-inositol (1-18:0, 2-16:1) [Golgi membrane] → inositol phosphomannosylinositol phosphoceramide B (C24) [Golgi] + diglyceride (1-18:0, 2-16:1) [Golgi membrane] | several | 2.-.-.- | - | 18296751, 9368028
inositolphosphotransferase (PI (1-18:1, 2-16:1) MIPC-B (C24)) | mannosylinositol phosphorylceramide B (C24) [Golgi] + 1-phosphatidyl-1D-myo-inositol (1-18:1, 2-16:1) [Golgi membrane] → inositol phosphomannosylinositol phosphoceramide B (C24) [Golgi] + diglyceride (1-18:1, 2-16:1) [Golgi membrane] | several | 2.-.-.- | - | 18296751, 9368028
inositolphosphotransferase (PI (1-16:0, 2-18:1) MIPC-B (C24)) | mannosylinositol phosphorylceramide B (C24) [Golgi] + 1-phosphatidyl-1D-myo-inositol (1-16:0, 2-18:1) [Golgi membrane] → inositol phosphomannosylinositol phosphoceramide B (C24) [Golgi] + diglyceride (1-16:0, 2-18:1) [Golgi membrane] | several | 2.-.-.- | - | 18296751, 9368028
inositolphosphotransferase (PI (1-16:1, 2-18:1) MIPC-B (C24)) | mannosylinositol phosphorylceramide B (C24) [Golgi] + 1-phosphatidyl-1D-myo-inositol (1-16:1, 2-18:1) [Golgi membrane] → inositol phosphomannosylinositol phosphoceramide B (C24) [Golgi] + diglyceride (1-16:1, 2-18:1) [Golgi membrane] | several | 2.-.-.- | - | 18296751, 9368028
inositolphosphotransferase (PI (1-18:0, 2-18:1) MIPC-B (C24)) | mannosylinositol phosphorylceramide B (C24) [Golgi] + 1-phosphatidyl-1D-myo-inositol (1-18:0, 2-18:1) [Golgi membrane] → inositol phosphomannosylinositol phosphoceramide B (C24) [Golgi] + diglyceride (1-18:0, 2-18:1) [Golgi membrane] | several | 2.-.-.- | - | 18296751, 9368028
inositolphosphotransferase (PI (1-18:1, 2-18:1) MIPC-B (C24)) | mannosylinositol phosphorylceramide B (C24) [Golgi] + 1-phosphatidyl-1D-myo-inositol (1-18:1, 2-18:1) [Golgi membrane] → inositol phosphomannosylinositol phosphoceramide B (C24) [Golgi] + diglyceride (1-18:1, 2-18:1) [Golgi membrane] | several | 2.-.-.- | - | 18296751, 9368028
IPC synthase (PI (1-16:1, 2-16:1) ceramide-2 (C24)) | ceramide-2 (C24) [Golgi] + 1-phosphatidyl-1D-myo-inositol (1-16:1, 2-16:1) [Golgi membrane] → inositol-P-ceramide B (C24) [Golgi] + diglyceride (1-16:1, 2-16:1) [Golgi membrane] | several | 2.-.-.- | - | 18296751, 9092515
IPC synthase (PI (1-18:0, 2-16:1) ceramide-2 (C24)) | ceramide-2 (C24) [Golgi] + 1-phosphatidyl-1D-myo-inositol (1-18:0, 2-16:1) [Golgi membrane] → inositol-P-ceramide B (C24) [Golgi] + diglyceride (1-18:0, 2-16:1) [Golgi membrane] | several | 2.-.-.- | - | 18296751, 9092515
IPC synthase (PI (1-18:1, 2-16:1) ceramide-2 (C24)) | ceramide-2 (C24) [Golgi] + 1-phosphatidyl-1D-myo-inositol (1-18:1, 2-16:1) [Golgi membrane] → inositol-P-ceramide B (C24) [Golgi] + diglyceride (1-18:1, 2-16:1) [Golgi membrane] | several | 2.-.-.- | - | 18296751, 9092515
IPC synthase (PI (1-16:0, 2-18:1) ceramide-2 (C24)) | ceramide-2 (C24) [Golgi] + 1-phosphatidyl-1D-myo-inositol (1-16:0, 2-18:1) [Golgi membrane] → inositol-P-ceramide B (C24) [Golgi] + diglyceride (1-16:0, 2-18:1) [Golgi membrane] | several | 2.-.-.- | - | 18296751, 9092515
IPC synthase (PI (1-16:1, 2-18:1) ceramide-2 (C24)) | ceramide-2 (C24) [Golgi] + 1-phosphatidyl-1D-myo-inositol (1-16:1, 2-18:1) [Golgi membrane] → inositol-P-ceramide B (C24) [Golgi] + diglyceride (1-16:1, 2-18:1) [Golgi membrane] | several | 2.-.-.- | - | 18296751, 9092515
IPC synthase (PI (1-18:0, 2-18:1) ceramide-2 (C24)) | ceramide-2 (C24) [Golgi] + 1-phosphatidyl-1D-myo-inositol (1-18:0, 2-18:1) [Golgi membrane] → inositol-P-ceramide B (C24) [Golgi] + diglyceride (1-18:0, 2-18:1) [Golgi membrane] | several | 2.-.-.- | - | 18296751, 9092515
IPC synthase (PI (1-18:1, 2-18:1) ceramide-2 (C24)) | ceramide-2 (C24) [Golgi] + 1-phosphatidyl-1D-myo-inositol (1-18:1, 2-18:1) [Golgi membrane] → inositol-P-ceramide B (C24) [Golgi] + diglyceride (1-18:1, 2-18:1) [Golgi membrane] | several | 2.-.-.- | - | 18296751, 9092515

Subsystem: Sphingoglycolipid metabolism